One subsystem of KBase model GCF_000784965.1, a genome-scale metabolic model of Pantoea sp. PSNIH2: 3 reactions and 5 genes.
The model file names no subsystems; reactions are grouped by the subsystem or pathway that their identifiers have in BiGG, VMH, KEGG or MetaCyc, so a group may be only a fragment of its pathway.

1. ATP:D-fructose-6-phosphate 1-phosphotransferase, EC 2.7.1.11
   ATP + D-fructose-6-phosphate <=> ADP + H+ + D-fructose-1,6-bisphosphate  (cytosol)
   Genes: PSNIH2_RS16935

2. D-Fructose-1,6-bisphosphate 1-phosphohydrolase, EC 3.1.3.11
   H2O + D-fructose-1,6-bisphosphate => Phosphate + D-fructose-6-phosphate  (cytosol)
   Genes: PSNIH2_RS16895 or PSNIH2_RS00695

3. D-fructose-1,6-bisphosphate D-glyceraldehyde-3-phosphate-lyase (glycerone-phosphate-forming), EC 4.1.2.13
   D-fructose-1,6-bisphosphate <=> Glycerone-phosphate + Glyceraldehyde3-phosphate  (cytosol)
   Genes: PSNIH2_RS01835 or PSNIH2_RS04945

Subsystem: Methane metabolism